One subsystem of SRR9220442.asm1 (Gibbons-Lab/2021_microbiome_course_data), a genome-scale metabolic model of an organism or community that the file does not name: 47 reactions and 28 genes.
The model file names no subsystems; reactions are grouped by the subsystem or pathway that their identifiers have in BiGG, VMH, KEGG or MetaCyc, so a group may be only a fragment of its pathway.

reaction | equation | compartment | EC | gene rule | PMID
Assumed Passive Diffusion into Extracellular Space | (R)-Propane-1,2-diol [cytosol] ⇌ (R)-Propane-1,2-diol [extracellular space] | several | - | - | -
L arabinitol transport via passive diffusion | L Arabinitol [extracellular space] ⇌ L Arabinitol [cytosol] | several | - | - | -
4 aminobutyrate reversible transport in via proton symport | 4-Aminobutanoate [extracellular space] + H+ [extracellular space] → 4-Aminobutanoate [cytosol] + H+ [cytosol] | several | - | k141_14_88 | -
Acetaldehyde reversible transport | Acetaldehyde [extracellular space] ⇌ Acetaldehyde [cytosol] | several | - | none (spontaneous) | -
N-acetyl-D-mannosamine transport via PTS | N-Acetyl-D-mannosamine [extracellular space] + Phosphoenolpyruvate [cytosol] → N-Acetyl-D-mannosamine 6-phosphate [cytosol] + Pyruvate [cytosol] | several | - | k141_18_201 | -
N-acetylneuraminate proton symport | N-Acetylneuraminate [extracellular space] + H+ [extracellular space] → N-Acetylneuraminate [cytosol] + H+ [cytosol] | several | - | k141_3_8 | -
2 oxoglutarate reversible transport via symport | 2-Oxoglutarate [extracellular space] + H+ [extracellular space] → 2-Oxoglutarate [cytosol] + H+ [cytosol] | several | - | k141_17_121 or k141_18_356 | -
L alanine reversible transport via proton symport | L-Alanine [extracellular space] + H+ [extracellular space] → L-Alanine [cytosol] + H+ [cytosol] | several | - | k141_18_104 | -
Alanine-Sodium symporter | L-Alanine [extracellular space] + Sodium [extracellular space] → L-Alanine [cytosol] + Sodium [cytosol] | several | - | k141_17_22 or k141_18_104 | -
L arganine reversible transport via proton symport | L-Arginine [extracellular space] + H+ [extracellular space] → L-Arginine [cytosol] + H+ [cytosol] | several | - | k141_14_88 or k141_17_22 | -
ARGtiDF | L-Arginine [extracellular space] ⇌ L-Arginine [cytosol] | several | - | k141_17_22 or k141_18_331 | -
Benzoate transport (diffusion) | Benzoate [extracellular space] ⇌ Benzoate [cytosol] | several | - | none (spontaneous) | -
CO2 transporter via diffusion | CO2 [extracellular space] ⇌ CO2 [cytosol] | several | - | none (spontaneous) | -
Deoxyribose transport via ABC system | ATP [cytosol] + Deoxyribose [extracellular space] + H2O [cytosol] → ADP [cytosol] + Deoxyribose [cytosol] + H+ [cytosol] + Phosphate [cytosol] | several | - | k141_17_138 and k141_17_139 and k141_17_141 | -
Iron  II  transport | Fe2+ [extracellular space] → Fe2+ [cytosol] | several | - | k141_17_170 or k141_17_368 | -
Fructose transport via PEP:Pyr PTS (f6p generating) | D-Fructose [extracellular space] + Phosphoenolpyruvate [cytosol] → D-Fructose 6-phosphate [cytosol] + Pyruvate [cytosol] | several | - | k141_18_197 | -
Glycoaldehydye reversible transport | Glycolaldehyde [extracellular space] ⇌ Glycolaldehyde [cytosol] | several | - | - | -
Glyceraldehyde facilitated diffusion | D-Glyceraldehyde [extracellular space] ⇌ D-Glyceraldehyde [cytosol] | several | - | k141_14_36 | -
Glycolate transport via diffusion | Glycolate [extracellular space] ⇌ Glycolate [cytosol] | several | - | - | -
Glycerol transport via channel | Glycerol [cytosol] ⇌ Glycerol [extracellular space] | several | - | k141_14_36 | -
Glycine reversible transport via proton symport | Glycine [extracellular space] + H+ [extracellular space] → Glycine [cytosol] + H+ [cytosol] | several | - | k141_18_104 or k141_18_96 | -
Guanine reversible transport via proton symport | Guanine [extracellular space] + H+ [extracellular space] → Guanine [cytosol] + H+ [cytosol] | several | - | k141_18_317 | -
H2O transport via diffusion | H2O [extracellular space] ⇌ H2O [cytosol] | several | - | k141_14_36 (can also be spontaneous) | -
Hypoxanthine reversible transport via proton symport | H+ [extracellular space] + Hypoxanthine [extracellular space] → H+ [cytosol] + Hypoxanthine [cytosol] | several | - | k141_18_317 | -
Potassium reversible transport  via proton symport | H+ [extracellular space] + Potassium [extracellular space] → H+ [cytosol] + Potassium [cytosol] | several | - | k141_17_501 or k141_17_502 | -
L lysine reversible transport via proton symport | H+ [extracellular space] + L-Lysine [extracellular space] → H+ [cytosol] + L-Lysine [cytosol] | several | - | k141_14_88 | -
LYStiDF | L-Lysine [extracellular space] ⇌ L-Lysine [cytosol] | several | - | k141_14_88 or k141_17_22 or k141_18_331 | -
Maltotetraose transport via ABC system | ATP [cytosol] + H2O [cytosol] + Maltotetraose [extracellular space] → ADP [cytosol] + H+ [cytosol] + Maltotetraose [cytosol] + Phosphate [cytosol] | several | 3.6.3 | k141_9_17 and k141_9_18 | -
Maltose transport in via proton symport | H+ [extracellular space] + Maltose [extracellular space] → H+ [cytosol] + Maltose [cytosol] | several | - | k141_3_8 | -
D mannose transport in via proton symport | H+ [extracellular space] + D-Mannose [extracellular space] → H+ [cytosol] + D-Mannose [cytosol] | several | - | k141_3_8 | -
Nicotinic acid transport | Nicotinate [extracellular space] ⇌ Nicotinate [cytosol] | several | - | - | -
Sodium proton antiporter  HNA is 11 | H+ [extracellular space] + Sodium [cytosol] → H+ [cytosol] + Sodium [extracellular space] | several | - | k141_17_147 or k141_18_98 or k141_7_12 | -
Nicotinamide acid uptake | Nicotinamide [extracellular space] ⇌ Nicotinamide [cytosol] | several | - | - | -
Ammonia reversible transport | Ammonium [extracellular space] ⇌ Ammonium [cytosol] | several | - | k141_18_133 | -
NMN permease | NMN [extracellular space] → NMN [cytosol] | several | - | - | -
Octadecenoate  n C181  transport in via uniport | Octadecenoate (n-C18:1) [extracellular space] ⇌ Octadecenoate (n-C18:1) [cytosol] | several | - | - | -
Ornithine transport via diffusion | Ornithine [extracellular space] ⇌ Ornithine [cytosol] | several | - | k141_17_22 or k141_18_331 | -
Orntithine reversible transport in via proton symport | H+ [extracellular space] + Ornithine [extracellular space] → H+ [cytosol] + Ornithine [cytosol] | several | - | k141_14_88 | -
Heme transport | Protoheme [extracellular space] ⇌ Protoheme [cytosol] | several | - | - | -
L proline reversible transport via proton symport | H+ [extracellular space] + L-Proline [extracellular space] → H+ [cytosol] + L-Proline [cytosol] | several | - | k141_17_121 or k141_18_41 or k141_18_96 | -
Na+/Proline-L symporter | Sodium [extracellular space] + L-Proline [extracellular space] → Sodium [cytosol] + L-Proline [cytosol] | several | - | k141_18_41 | -
Pyruvate transport in via proton symport | H+ [extracellular space] + Pyruvate [extracellular space] → H+ [cytosol] + Pyruvate [cytosol] | several | - | k141_11_45 | -
Spermidine transport in via proton antiport | H+ [extracellular space] + Spermidine [cytosol] → H+ [cytosol] + Spermidine [extracellular space] | several | - | - | -
Sucrose transport in via proton symport | H+ [extracellular space] + Sucrose [extracellular space] → H+ [cytosol] + Sucrose [cytosol] | several | - | k141_3_8 | -
Thymine reversible transport via facilated diffusion | Thymine [extracellular space] ⇌ Thymine [cytosol] | several | - | - | -
Uracil transport via facilated diffusion | Uracil [extracellular space] ⇌ Uracil [cytosol] | several | - | k141_17_180 | -
Urea transport via facilitate diffusion | Urea [extracellular space] ⇌ Urea [cytosol] | several | - | k141_14_36 | -

Genes: k141_14_88, k141_18_201, k141_3_8, k141_17_121, k141_18_356, k141_18_104, k141_17_22, k141_18_331, k141_17_138, k141_17_139, k141_17_141, k141_17_170, k141_17_368, k141_18_197, k141_14_36, k141_18_96, k141_18_317, k141_17_501, k141_17_502, k141_9_17, k141_9_18, k141_17_147, k141_18_98, k141_7_12, k141_18_133, k141_18_41, k141_11_45, k141_17_180

Subsystem: Transport, extracellular